Pathway: Biosynthesis of secondary metabolites - Streptomyces xanthophaeus (part 1 of 3)
KEGG pathway sxt01110
Organism: Streptomyces xanthophaeus (Prokaryotes > Bacteria > Actinomycetota > Streptomyces)
The steps and any description are KEGG's general ones. This genome's genes are matched to them by orthology.
Class: Pathway map

Heme biosynthesis, plants and bacteria, glutamate => heme (module M00121, complete in this genome):
1. L-Glutamate <=> L-Glutamyl-tRNA(Glu). tRNA(Glu) + L-Glutamate + ATP <=> L-Glutamyl-tRNA(Glu) + Diphosphate + AMP (R05578, EC 6.1.1.17). Catalysed by glutamyl-tRNA synthetase: gltX (KPP03845_105287).
2. L-Glutamyl-tRNA(Glu) <=> (S)-4-Amino-5-oxopentanoate. L-Glutamyl-tRNA(Glu) + NADPH + H+ <=> (S)-4-Amino-5-oxopentanoate + tRNA(Glu) + NADP+ (R04109, EC 1.2.1.70). Catalysed by glutamyl-tRNA reductase: hemA (KPP03845_103443).
3. (S)-4-Amino-5-oxopentanoate <=> 5-Aminolevulinate. 5-Aminolevulinate <=> (S)-4-Amino-5-oxopentanoate (R02272, EC 5.4.3.8). Catalysed by glutamate-1-semialdehyde 2,1-aminomutase: hemL (KPP03845_104349).
4. 5-Aminolevulinate <=> Porphobilinogen. 2 5-Aminolevulinate <=> Porphobilinogen + 2 H2O (R00036, EC 4.2.1.24). Catalysed by porphobilinogen synthase: hemB (KPP03845_103440).
5. Porphobilinogen <=> Hydroxymethylbilane. 4 Porphobilinogen + H2O <=> Hydroxymethylbilane + 4 Ammonia (R00084, EC 2.5.1.61). Catalysed by hydroxymethylbilane synthase: hemC_1 (KPP03845_103442), hemC_2 (KPP03845_107271).
6. Hydroxymethylbilane <=> Uroporphyrinogen III. Hydroxymethylbilane <=> Uroporphyrinogen III + H2O (R03165, EC 4.2.1.75). Catalysed by uroporphyrinogen-III synthase: KPP03845_103081; uroporphyrinogen III methyltransferase / synthase: nasF (KPP03845_103441).
7. Uroporphyrinogen III <=> Coproporphyrinogen III. Uroporphyrinogen III <=> Coproporphyrinogen III + 4 CO2 (R03197, EC 4.1.1.37). Catalysed by uroporphyrinogen decarboxylase: hemE (KPP03845_105690).
8. Coproporphyrinogen III <=> Protoporphyrinogen IX. Coproporphyrinogen III + 2 S-Adenosyl-L-methionine <=> Protoporphyrinogen IX + 2 CO2 + 2 L-Methionine + 2 5'-Deoxyadenosine (R06895, EC 1.3.98.3). Catalysed by oxygen-independent coproporphyrinogen III oxidase: hemN_2 (KPP03845_106511).
9. Protoporphyrinogen IX <=> Protoporphyrin. Protoporphyrinogen IX + 3 Oxygen <=> Protoporphyrin + 3 Hydrogen peroxide (R03222, EC 1.3.3.4). Catalysed by protoporphyrinogen/coproporphyrinogen III oxidase: hemY_1 (KPP03845_104943), hemY_2 (KPP03845_105694). Alternatively: Protoporphyrinogen IX + 3 Quinone <=> Protoporphyrin + 3 Hydroquinone (R09489, EC 1.3.5.3). Catalysed by menaquinone-dependent protoporphyrinogen oxidase: KPP03845_101103.
10. Protoporphyrin <=> Heme. Protoporphyrin + Fe2+ <=> Heme + 2 H+ (R00310, EC 4.98.1.1). Catalysed by protoporphyrin/coproporphyrin ferrochelatase: hemH (KPP03845_105584).

Valine/isoleucine biosynthesis, pyruvate => valine / 2-oxobutanoate => isoleucine (module M00019, complete in this genome):
1. Pyruvate <=> (S)-2-Acetolactate. (S)-2-Acetolactate + CO2 <=> 2 Pyruvate (R00226, EC 2.2.1.6). Catalysed by acetolactate synthase I/II/III large subunit: ilvB (KPP03845_102921), ilvB1 (KPP03845_105244); acetolactate synthase I/III small subunit: ilvH (KPP03845_105245).
2. (S)-2-Acetolactate <=> 3-Hydroxy-3-methyl-2-oxobutanoic acid (R05071, EC 1.1.1.86). Catalysed by ketol-acid reductoisomerase: ilvC (KPP03845_105246).
3. 3-Hydroxy-3-methyl-2-oxobutanoic acid <=> (R)-2,3-Dihydroxy-3-methylbutanoate. (R)-2,3-Dihydroxy-3-methylbutanoate + NADP+ <=> 3-Hydroxy-3-methyl-2-oxobutanoic acid + NADPH + H+ (R04440, EC 1.1.1.86). Catalysed by ketol-acid reductoisomerase: ilvC.
Alternative to steps 2-3: (S)-2-Acetolactate => (R)-2,3-Dihydroxy-3-methylbutanoate. (R)-2,3-Dihydroxy-3-methylbutanoate + NADP+ <=> (S)-2-Acetolactate + NADPH + H+ (R04439, EC 1.1.1.86). Catalysed by ketol-acid reductoisomerase: ilvC.
4. (R)-2,3-Dihydroxy-3-methylbutanoate <=> 3-Methyl-2-oxobutanoic acid. (R)-2,3-Dihydroxy-3-methylbutanoate <=> 3-Methyl-2-oxobutanoic acid + H2O (R04441, EC 4.2.1.9). Catalysed by dihydroxy-acid dehydratase: ilvD (KPP03845_103467).
5. 3-Methyl-2-oxobutanoic acid <=> L-Valine. L-Valine + 2-Oxoglutarate <=> 3-Methyl-2-oxobutanoic acid + L-Glutamate (R01214, EC 2.6.1.42). Catalysed by branched-chain amino acid aminotransferase: dat_1 (KPP03845_101784), ilvE (KPP03845_105266).
6. New starting compound: 2-Oxobutanoate <=> (S)-2-Aceto-2-hydroxybutanoate. Pyruvate + 2-Oxobutanoate <=> (S)-2-Aceto-2-hydroxybutanoate + CO2 (R08648, EC 2.2.1.6). Catalysed by acetolactate synthase I/II/III large subunit: ilvB, ilvB1; acetolactate synthase I/III small subunit: ilvH.
7. (S)-2-Aceto-2-hydroxybutanoate <=> (R)-3-Hydroxy-3-methyl-2-oxopentanoate (R05069, EC 1.1.1.86). Catalysed by ketol-acid reductoisomerase: ilvC.
8. (R)-3-Hydroxy-3-methyl-2-oxopentanoate <=> (R)-2,3-Dihydroxy-3-methylpentanoate. (R)-2,3-Dihydroxy-3-methylpentanoate + NADP+ <=> (R)-3-Hydroxy-3-methyl-2-oxopentanoate + NADPH + H+ (R05068, EC 1.1.1.86). Catalysed by ketol-acid reductoisomerase: ilvC.
9. (R)-2,3-Dihydroxy-3-methylpentanoate <=> (S)-3-Methyl-2-oxopentanoic acid. (R)-2,3-Dihydroxy-3-methylpentanoate <=> (S)-3-Methyl-2-oxopentanoic acid + H2O (R05070, EC 4.2.1.9). Catalysed by dihydroxy-acid dehydratase: ilvD.
10. (S)-3-Methyl-2-oxopentanoic acid <=> L-Isoleucine. L-Isoleucine + 2-Oxoglutarate <=> (S)-3-Methyl-2-oxopentanoic acid + L-Glutamate (R02199, EC 2.6.1.42). Catalysed by branched-chain amino acid aminotransferase: dat_1, ilvE.

Histidine biosynthesis, PRPP => histidine (module M00026, complete in this genome):
1. 5-Phospho-alpha-D-ribose 1-diphosphate <=> 1-(5-Phospho-D-ribosyl)-ATP. 1-(5-Phospho-D-ribosyl)-ATP + Diphosphate <=> ATP + 5-Phospho-alpha-D-ribose 1-diphosphate (R01071, EC 2.4.2.17). Catalysed by ATP phosphoribosyltransferase: hisG (KPP03845_101640).
2. 1-(5-Phospho-D-ribosyl)-ATP <=> Phosphoribosyl-AMP. 1-(5-Phospho-D-ribosyl)-ATP + H2O <=> Phosphoribosyl-AMP + Diphosphate (R04035, EC 3.6.1.31). Catalysed by phosphoribosyl-ATP pyrophosphohydrolase: hisE (KPP03845_101641).
3. Phosphoribosyl-AMP <=> 5-(5-Phospho-D-ribosylaminoformimino)-1-(5-phosphoribosyl)-imidazole-4-carboxamide. Phosphoribosyl-AMP + H2O <=> 5-(5-Phospho-D-ribosylaminoformimino)-1-(5-phosphoribosyl)-imidazole-4-carboxamide (R04037, EC 3.5.4.19). Catalysed by phosphoribosyl-AMP cyclohydrolase: hisI (KPP03845_102278).
4. 5-(5-Phospho-D-ribosylaminoformimino)-1-(5-phosphoribosyl)-imidazole-4-carboxamide <=> N-(5'-Phospho-D-1'-ribulosylformimino)-5-amino-1-(5''-phospho-D-ribosyl)-4-imidazolecarboxamide (R04640, EC 5.3.1.16). Catalysed by phosphoribosyl isomerase A: priA_2 (KPP03845_102283).
5. N-(5'-Phospho-D-1'-ribulosylformimino)-5-amino-1-(5''-phospho-D-ribosyl)-4-imidazolecarboxamide <=> D-erythro-1-(Imidazol-4-yl)glycerol 3-phosphate. N-(5'-Phospho-D-1'-ribulosylformimino)-5-amino-1-(5''-phospho-D-ribosyl)-4-imidazolecarboxamide + L-Glutamine <=> D-erythro-1-(Imidazol-4-yl)glycerol 3-phosphate + 1-(5'-Phosphoribosyl)-5-amino-4-imidazolecarboxamide + L-Glutamate (R04558, EC 4.3.2.10). Catalysed by imidazole glycerol-phosphate synthase subunit HisF: hisF (KPP03845_102281); imidazole glycerol-phosphate synthase subunit HisH: hisH (KPP03845_102284).
6. D-erythro-1-(Imidazol-4-yl)glycerol 3-phosphate <=> 3-(Imidazol-4-yl)-2-oxopropyl phosphate. D-erythro-1-(Imidazol-4-yl)glycerol 3-phosphate <=> 3-(Imidazol-4-yl)-2-oxopropyl phosphate + H2O (R03457, EC 4.2.1.19). Catalysed by imidazoleglycerol-phosphate dehydratase: hisB (KPP03845_102286).
7. 3-(Imidazol-4-yl)-2-oxopropyl phosphate <=> L-Histidinol phosphate. L-Histidinol phosphate + 2-Oxoglutarate <=> 3-(Imidazol-4-yl)-2-oxopropyl phosphate + L-Glutamate (R03243, EC 2.6.1.9). Catalysed by histidinol-phosphate aminotransferase: KPP03845_102102, hisC (KPP03845_102287), pat_3 (KPP03845_103918).
8. L-Histidinol phosphate <=> L-Histidinol. L-Histidinol phosphate + H2O <=> L-Histidinol + Orthophosphate (R03013, EC 3.1.3.15). Catalysed by histidinol-phosphatase: hisN (KPP03845_104981).
9. L-Histidinol <=> L-Histidinal. L-Histidinol + NAD+ <=> L-Histidinal + NADH + H+ (R03012, EC 1.1.1.23). Catalysed by histidinol dehydrogenase: hisD (KPP03845_102288).
10. L-Histidinal <=> L-Histidine. L-Histidinal + H2O + NAD+ <=> L-Histidine + NADH + H+ (R01163, EC 1.1.1.23). Catalysed by histidinol dehydrogenase: hisD.

C5 isoprenoid biosynthesis, non-mevalonate pathway (module M00096, complete in this genome):
1. D-Glyceraldehyde 3-phosphate + Pyruvate <=> 1-Deoxy-D-xylulose 5-phosphate. Pyruvate + D-Glyceraldehyde 3-phosphate <=> 1-Deoxy-D-xylulose 5-phosphate + CO2 (R05636, EC 2.2.1.7). Catalysed by 1-deoxy-D-xylulose-5-phosphate synthase: dxs (KPP03845_105681).
2. 1-Deoxy-D-xylulose 5-phosphate <=> 2-C-Methyl-D-erythritol 4-phosphate. 2-C-Methyl-D-erythritol 4-phosphate + NADP+ <=> 1-Deoxy-D-xylulose 5-phosphate + NADPH + H+ (R05688, EC 1.1.1.267). Catalysed by 1-deoxy-D-xylulose-5-phosphate reductoisomerase: dxr (KPP03845_105400).
3. 2-C-Methyl-D-erythritol 4-phosphate <=> 4-(Cytidine 5'-diphospho)-2-C-methyl-D-erythritol. 2-C-Methyl-D-erythritol 4-phosphate + CTP <=> 4-(Cytidine 5'-diphospho)-2-C-methyl-D-erythritol + Diphosphate (R05633, EC 2.7.7.60). Catalysed by 2-C-methyl-D-erythritol 4-phosphate cytidylyltransferase: ispD (KPP03845_104171).
4. 4-(Cytidine 5'-diphospho)-2-C-methyl-D-erythritol <=> 2-Phospho-4-(cytidine 5'-diphospho)-2-C-methyl-D-erythritol. 4-(Cytidine 5'-diphospho)-2-C-methyl-D-erythritol + ATP <=> 2-Phospho-4-(cytidine 5'-diphospho)-2-C-methyl-D-erythritol + ADP (R05634, EC 2.7.1.148). Catalysed by 4-diphosphocytidyl-2-C-methyl-D-erythritol kinase: ispE (KPP03845_103242).
5. 2-Phospho-4-(cytidine 5'-diphospho)-2-C-methyl-D-erythritol <=> 2-C-Methyl-D-erythritol 2,4-cyclodiphosphate. 2-Phospho-4-(cytidine 5'-diphospho)-2-C-methyl-D-erythritol <=> 2-C-Methyl-D-erythritol 2,4-cyclodiphosphate + CMP (R05637, EC 4.6.1.12). Catalysed by 2-C-methyl-D-erythritol 2,4-cyclodiphosphate synthase: ispF (KPP03845_104172).
6. 2-C-Methyl-D-erythritol 2,4-cyclodiphosphate <=> 1-Hydroxy-2-methyl-2-butenyl 4-diphosphate. 2-C-Methyl-D-erythritol 2,4-cyclodiphosphate + 2 Reduced ferredoxin <=> 1-Hydroxy-2-methyl-2-butenyl 4-diphosphate + H2O + 2 Oxidized ferredoxin (R08689, EC 1.17.7.1). Catalysed by (E)-4-hydroxy-3-methylbut-2-enyl-diphosphate synthase: ispG (KPP03845_105402). Alternatively: 1-Hydroxy-2-methyl-2-butenyl 4-diphosphate + H2O + Oxidized flavodoxin <=> 2-C-Methyl-D-erythritol 2,4-cyclodiphosphate + Reduced flavodoxin (R10859, EC 1.17.7.3). Catalysed by (E)-4-hydroxy-3-methylbut-2-enyl-diphosphate synthase: ispG.
7. 1-Hydroxy-2-methyl-2-butenyl 4-diphosphate <=> Isopentenyl diphosphate. 1-Hydroxy-2-methyl-2-butenyl 4-diphosphate + 2 Reduced ferredoxin + 2 H+ <=> Isopentenyl diphosphate + 2 Oxidized ferredoxin + H2O (R05884, EC 1.17.7.4). Catalysed by 4-hydroxy-3-methylbut-2-en-1-yl diphosphate reductase: ispH2 (KPP03845_104824).
8. Isopentenyl diphosphate <=> Dimethylallyl diphosphate (R01123, EC 5.3.3.2). Catalysed by isopentenyl-diphosphate Delta-isomerase: idi (KPP03845_106129), fni (KPP03845_300052).

Siroheme biosynthesis, glutamyl-tRNA => siroheme (module M00846, complete in this genome):
1. L-Glutamyl-tRNA(Glu) <=> (S)-4-Amino-5-oxopentanoate. Reaction R04109 (hemA), as in step 2 of module M00121.
2. (S)-4-Amino-5-oxopentanoate <=> 5-Aminolevulinate. Reaction R02272 (hemL), as in step 3 of module M00121.
3. 5-Aminolevulinate <=> Porphobilinogen. Reaction R00036 (hemB), as in step 4 of module M00121.
4. Porphobilinogen <=> Hydroxymethylbilane. Reaction R00084 (hemC_1, hemC_2), as in step 5 of module M00121.
5. Hydroxymethylbilane <=> Uroporphyrinogen III. Reaction R03165 (KPP03845_103081, nasF), as in step 6 of module M00121.
6. Uroporphyrinogen III <=> Precorrin 2. 2 S-Adenosyl-L-methionine + Uroporphyrinogen III <=> 2 S-Adenosyl-L-homocysteine + Precorrin 2 (R03194, EC 2.1.1.107). Catalysed by uroporphyrin-III C-methyltransferase / precorrin-2 dehydrogenase / sirohydrochlorin ferrochelatase: cysG (KPP03845_101796); uroporphyrinogen III methyltransferase / synthase: nasF.
7. Precorrin 2 <=> Sirohydrochlorin. Precorrin 2 + NAD+ <=> Sirohydrochlorin + NADH + H+ (R03947, EC 1.3.1.76). Catalysed by uroporphyrin-III C-methyltransferase / precorrin-2 dehydrogenase / sirohydrochlorin ferrochelatase: cysG.
8. Sirohydrochlorin <=> Siroheme. Siroheme + 2 H+ <=> Fe2+ + Sirohydrochlorin (R02864, EC 4.99.1.4). Catalysed by uroporphyrin-III C-methyltransferase / precorrin-2 dehydrogenase / sirohydrochlorin ferrochelatase: cysG.

C5 isoprenoid biosynthesis, mevalonate pathway (module M00095, complete in this genome):
1. Acetyl-CoA <=> Acetoacetyl-CoA. 2 Acetyl-CoA <=> CoA + Acetoacetyl-CoA (R00238, EC 2.3.1.16, 2.3.1.9). Catalysed by acetyl-CoA C-acetyltransferase: KPP03845_101058, fadA5_1 (KPP03845_102241), fadA5_2 (KPP03845_102562), fadA_1 (KPP03845_103183), KPP03845_105132, fadA_2 (KPP03845_106105); acetyl-CoA acyltransferase: fadA5_1 (KPP03845_102241), fadA5_2 (KPP03845_102562), pcaF (KPP03845_102530), paaJ_1 (KPP03845_105685).
2. Acetoacetyl-CoA + Acetyl-CoA <=> (S)-3-Hydroxy-3-methylglutaryl-CoA. (S)-3-Hydroxy-3-methylglutaryl-CoA + CoA <=> Acetyl-CoA + H2O + Acetoacetyl-CoA (R01978, EC 2.3.3.10). Catalysed by hydroxymethylglutaryl-CoA synthase: mvaS (KPP03845_300054).
3. (S)-3-Hydroxy-3-methylglutaryl-CoA <=> (R)-Mevalonate. (R)-Mevalonate + CoA + 2 NADP+ <=> (S)-3-Hydroxy-3-methylglutaryl-CoA + 2 NADPH + 2 H+ (R02082, EC 1.1.1.34). Catalysed by hydroxymethylglutaryl-CoA reductase (NADPH): KPP03845_300053.
4. (R)-Mevalonate <=> (R)-5-Phosphomevalonate. ATP + (R)-Mevalonate <=> ADP + (R)-5-Phosphomevalonate (R02245, EC 2.7.1.36). Catalysed by mevalonate kinase: galK (KPP03845_300049).
5. (R)-5-Phosphomevalonate <=> (R)-5-Diphosphomevalonate. ATP + (R)-5-Phosphomevalonate <=> ADP + (R)-5-Diphosphomevalonate (R03245, EC 2.7.4.2). Catalysed by phosphomevalonate kinase: KPP03845_300051.
6. (R)-5-Diphosphomevalonate <=> Isopentenyl diphosphate. ATP + (R)-5-Diphosphomevalonate <=> ADP + Orthophosphate + Isopentenyl diphosphate + CO2 (R01121, EC 4.1.1.33). Catalysed by diphosphomevalonate decarboxylase: thrB (KPP03845_300050).
7. Isopentenyl diphosphate <=> Dimethylallyl diphosphate. Reaction R01123 (idi, fni), as in step 8 of module M00096.

Tryptophan biosynthesis, chorismate => tryptophan (module M00023, complete in this genome):
1. Chorismate <=> Anthranilate. Chorismate + Ammonia <=> Anthranilate + Pyruvate + H2O (R00985, EC 4.1.3.27). Catalysed by anthranilate synthase component I: trpE_1 (KPP03845_102277); anthranilate synthase: trpE_3 (KPP03845_106229). Alternatively: Chorismate + L-Glutamine <=> Anthranilate + Pyruvate + L-Glutamate (R00986, EC 4.1.3.27). Catalysed by anthranilate synthase component I: trpE_1; anthranilate synthase: trpE_3.
2. Anthranilate <=> N-(5-Phospho-D-ribosyl)anthranilate. N-(5-Phospho-D-ribosyl)anthranilate + Diphosphate <=> Anthranilate + 5-Phospho-alpha-D-ribose 1-diphosphate (R01073, EC 2.4.2.18). Catalysed by anthranilate phosphoribosyltransferase: trpD (KPP03845_102390).
3. N-(5-Phospho-D-ribosyl)anthranilate <=> 1-(2-Carboxyphenylamino)-1-deoxy-D-ribulose 5-phosphate (R03509, EC 5.3.1.24). Catalysed by phosphoribosylanthranilate isomerase: trpF (KPP03845_104214); phosphoribosyl isomerase A: priA_2.
4. 1-(2-Carboxyphenylamino)-1-deoxy-D-ribulose 5-phosphate <=> Indoleglycerol phosphate. 1-(2-Carboxyphenylamino)-1-deoxy-D-ribulose 5-phosphate <=> Indoleglycerol phosphate + CO2 + H2O (R03508, EC 4.1.1.48). Catalysed by indole-3-glycerol phosphate synthase: trpC (KPP03845_102273).
5. Indoleglycerol phosphate <=> L-Tryptophan. L-Serine + Indoleglycerol phosphate <=> L-Tryptophan + D-Glyceraldehyde 3-phosphate + H2O (R02722, EC 4.2.1.20). Catalysed by tryptophan synthase alpha chain: trpA (KPP03845_102271); tryptophan synthase beta chain: trpB_2 (KPP03845_102272); tryptophan synthase beta chain: trpB_1 (KPP03845_101382).

Glyoxylate cycle (module M00012, complete in this genome):
1. Acetyl-CoA + Oxaloacetate <=> Citrate. Citrate + CoA <=> Acetyl-CoA + H2O + Oxaloacetate (R00351, EC 2.3.3.1). Catalysed by citrate synthase: gltA2 (KPP03845_102907), citA_1 (KPP03845_104302), citZ (KPP03845_105537), citA_2 (KPP03845_105538).
2. Citrate <=> cis-Aconitate. Citrate <=> cis-Aconitate + H2O (R01325, EC 4.2.1.3). Catalysed by aconitate hydratase: acnA (KPP03845_105671).
3. cis-Aconitate <=> Isocitrate. Isocitrate <=> cis-Aconitate + H2O (R01900, EC 4.2.1.3). Catalysed by aconitate hydratase: acnA.
4. Isocitrate <=> Glyoxylate. Isocitrate <=> Succinate + Glyoxylate (R00479, EC 4.1.3.1). Catalysed by isocitrate/methylisocitrate lyase: icl1 (KPP03845_106591).
5. Acetyl-CoA + Glyoxylate <=> (S)-Malate. (S)-Malate + CoA <=> Acetyl-CoA + H2O + Glyoxylate (R00472, EC 2.3.3.9). Catalysed by malate synthase: aceB_1 (KPP03845_105900), aceB_2 (KPP03845_106592).
6. (S)-Malate <=> Oxaloacetate. (S)-Malate + NAD+ <=> Oxaloacetate + NADH + H+ (R00342, EC 1.1.1.37). Catalysed by malate dehydrogenase: mdh (KPP03845_104612).

Threonine biosynthesis, aspartate => homoserine => threonine (module M00018, complete in this genome):
1. L-Aspartate <=> 4-Phospho-L-aspartate. ATP + L-Aspartate <=> ADP + 4-Phospho-L-aspartate (R00480, EC 2.7.2.4). Catalysed by aspartate kinase: ask (KPP03845_103657).
2. 4-Phospho-L-aspartate <=> L-Aspartate 4-semialdehyde. L-Aspartate 4-semialdehyde + Orthophosphate + NADP+ <=> 4-Phospho-L-aspartate + NADPH + H+ (R02291, EC 1.2.1.11). Catalysed by aspartate-semialdehyde dehydrogenase: asd_1 (KPP03845_102814), asd_2 (KPP03845_103656).
3. L-Aspartate 4-semialdehyde <=> L-Homoserine. L-Homoserine + NAD+ <=> L-Aspartate 4-semialdehyde + NADH + H+ (R01773, EC 1.1.1.3). Catalysed by homoserine dehydrogenase: hom_1 (KPP03845_103341), hom_2 (KPP03845_105091). Alternatively: L-Homoserine + NADP+ <=> L-Aspartate 4-semialdehyde + NADPH + H+ (R01775, EC 1.1.1.3). Catalysed by homoserine dehydrogenase: hom_1, hom_2.
4. L-Homoserine <=> O-Phospho-L-homoserine. ATP + L-Homoserine <=> ADP + O-Phospho-L-homoserine (R01771, EC 2.7.1.39). Catalysed by homoserine kinase: thrB (KPP03845_105093).
5. O-Phospho-L-homoserine <=> L-Threonine. O-Phospho-L-homoserine + H2O <=> L-Threonine + Orthophosphate (R01466, EC 4.2.3.1). Catalysed by threonine synthase: thrC_1 (KPP03845_100168), thrC_2 (KPP03845_104206), thrC_3 (KPP03845_104859), thrC_4 (KPP03845_105092).

Ornithine-ammonia cycle (module M00978, complete in this genome):
1. Ammonia <=> L-Glutamine. ATP + L-Glutamate + Ammonia <=> ADP + Orthophosphate + L-Glutamine (R00253, EC 6.3.1.2). Catalysed by glutamine synthetase: ipuC (KPP03845_101849), glnA_1 (KPP03845_102435), glnB_1 (KPP03845_102450), glnA_2 (KPP03845_102480).
2. L-Glutamine <=> Carbamoyl phosphate. 2 ATP + L-Glutamine + HCO3- + H2O <=> 2 ADP + Orthophosphate + L-Glutamate + Carbamoyl phosphate (R00575, EC 6.3.5.5). Catalysed by carbamoyl-phosphate synthase large subunit: carB (KPP03845_101719); carbamoyl-phosphate synthase small subunit: carA (KPP03845_101720).
3. Carbamoyl phosphate <=> L-Citrulline. Carbamoyl phosphate + L-Ornithine <=> Orthophosphate + L-Citrulline (R01398, EC 2.1.3.3). Catalysed by ornithine carbamoyltransferase: argF (KPP03845_105637).
4. L-Citrulline <=> N-(L-Arginino)succinate. ATP + L-Citrulline + L-Aspartate <=> AMP + Diphosphate + N-(L-Arginino)succinate (R01954, EC 6.3.4.5). Catalysed by argininosuccinate synthase: argG_1 (KPP03845_101816), argG_2 (KPP03845_107076).
5. N-(L-Arginino)succinate <=> L-Arginine. N-(L-Arginino)succinate <=> Fumarate + L-Arginine (R01086, EC 4.3.2.1). Catalysed by argininosuccinate lyase: argH (KPP03845_101815).
6. L-Arginine <=> CO2 + Ammonia. L-Arginine + 2 H2O <=> L-Ornithine + CO2 + 2 Ammonia (R13308, EC 3.5.3.27). Catalysed by arginine dihydrolase: KPP03845_102514.

Pantothenate biosynthesis, valine/L-aspartate => pantothenate (module M00119, complete in this genome):
1. L-Valine <=> 3-Methyl-2-oxobutanoic acid. Reaction R01214 (dat_1, ilvE), as in step 5 of module M00019.
2. 3-Methyl-2-oxobutanoic acid <=> 2-Dehydropantoate. 5,10-Methylenetetrahydrofolate + 3-Methyl-2-oxobutanoic acid + H2O <=> Tetrahydrofolate + 2-Dehydropantoate (R01226, EC 2.1.2.11). Catalysed by 3-methyl-2-oxobutanoate hydroxymethyltransferase: panB (KPP03845_102489).
3. 2-Dehydropantoate <=> (R)-Pantoate. (R)-Pantoate + NADP+ <=> 2-Dehydropantoate + NADPH + H+ (R02472, EC 1.1.1.169). Catalysed by 2-dehydropantoate 2-reductase: KPP03845_105748, panE (KPP03845_107036).
4. New starting compound: L-Aspartate <=> beta-Alanine. L-Aspartate <=> beta-Alanine + CO2 (R00489, EC 4.1.1.11, 4.1.1.15). Catalysed by aspartate 1-decarboxylase: panD (KPP03845_106292); glutamate decarboxylase: gadA (KPP03845_106720).
5. (R)-Pantoate + beta-Alanine <=> Pantothenate. ATP + (R)-Pantoate + beta-Alanine <=> AMP + Diphosphate + Pantothenate (R02473, EC 6.3.2.1). Catalysed by pantoate--beta-alanine ligase: panC (KPP03845_103495).

Leucine biosynthesis, 2-oxoisovalerate => 2-oxoisocaproate (module M00432, complete in this genome):
1. 3-Methyl-2-oxobutanoic acid + Acetyl-CoA <=> alpha-Isopropylmalate. alpha-Isopropylmalate + CoA <=> Acetyl-CoA + 3-Methyl-2-oxobutanoic acid + H2O (R01213, EC 2.3.3.13). Catalysed by 2-isopropylmalate synthase: leuA (KPP03845_102679), cimA (KPP03845_105272).
2. alpha-Isopropylmalate <=> (2R,3S)-3-Isopropylmalate. alpha-Isopropylmalate <=> 2-Isopropylmaleate + H2O (R03968, EC 4.2.1.33). Catalysed by 3-isopropylmalate/(R)-2-methylmalate dehydratase large subunit: leuC (KPP03845_105296); 3-isopropylmalate/(R)-2-methylmalate dehydratase small subunit: leuD (KPP03845_105297). Then: (2R,3S)-3-Isopropylmalate <=> 2-Isopropylmaleate + H2O (R04001, EC 4.2.1.33). Catalysed by 3-isopropylmalate/(R)-2-methylmalate dehydratase large subunit: leuC; 3-isopropylmalate/(R)-2-methylmalate dehydratase small subunit: leuD.
3. (2R,3S)-3-Isopropylmalate => 4-Methyl-2-oxopentanoate. (2R,3S)-3-Isopropylmalate + NAD+ <=> (2S)-2-Isopropyl-3-oxosuccinate + NADH + H+ (R04426, EC 1.1.1.85). Catalysed by 3-isopropylmalate dehydrogenase: leuB (KPP03845_105265). Then: 4-Methyl-2-oxopentanoate + CO2 <=> (2S)-2-Isopropyl-3-oxosuccinate (R01652). Non-enzymatic.

C10-C20 isoprenoid biosynthesis, bacteria (module M00364, complete in this genome):
1. Dimethylallyl diphosphate + Isopentenyl diphosphate <=> Geranyl diphosphate. Dimethylallyl diphosphate + Isopentenyl diphosphate <=> Diphosphate + Geranyl diphosphate (R01658, EC 2.5.1.1). Catalysed by geranylgeranyl diphosphate synthase, type I: ispB_1 (KPP03845_100416), KPP03845_105026, KPP03845_106142.
2. Geranyl diphosphate + Isopentenyl diphosphate <=> trans,trans-Farnesyl diphosphate. Geranyl diphosphate + Isopentenyl diphosphate <=> Diphosphate + trans,trans-Farnesyl diphosphate (R02003, EC 2.5.1.10). Catalysed by geranylgeranyl diphosphate synthase, type I: ispB_1, KPP03845_105026, KPP03845_106142.
3. trans,trans-Farnesyl diphosphate + Isopentenyl diphosphate <=> Geranylgeranyl diphosphate. trans,trans-Farnesyl diphosphate + Isopentenyl diphosphate <=> Diphosphate + Geranylgeranyl diphosphate (R02061, EC 2.5.1.29). Catalysed by geranylgeranyl diphosphate synthase, type I: ispB_1, KPP03845_105026, KPP03845_106142.

Riboflavin biosynthesis, plants and bacteria, GTP => riboflavin/FMN/FAD (module M00125, partly present):
1. GTP <=> 2,5-Diamino-6-(5-phospho-D-ribosylamino)pyrimidin-4(3H)-one. GTP + 4 H2O <=> Formate + 2,5-Diamino-6-(5-phospho-D-ribosylamino)pyrimidin-4(3H)-one + 2 Orthophosphate (R00425, EC 3.5.4.25). Catalysed by GTP cyclohydrolase II: ribA_1 (KPP03845_101311), ribA_3 (KPP03845_106264); 3,4-dihydroxy 2-butanone 4-phosphate synthase / GTP cyclohydrolase II: ribBA (KPP03845_101643).
2. 2,5-Diamino-6-(5-phospho-D-ribosylamino)pyrimidin-4(3H)-one <=> 5-Amino-6-(5'-phosphoribosylamino)uracil. 2,5-Diamino-6-(5-phospho-D-ribosylamino)pyrimidin-4(3H)-one + H2O <=> 5-Amino-6-(5'-phosphoribosylamino)uracil + Ammonia (R03459, EC 3.5.4.26). Catalysed by diaminohydroxyphosphoribosylaminopyrimidine deaminase / 5-amino-6-(5-phosphoribosylamino)uracil reductase: ribD_1 (KPP03845_101310), ribD_2 (KPP03845_101646).
3. 5-Amino-6-(5'-phosphoribosylamino)uracil <=> 5-Amino-6-(5'-phospho-D-ribitylamino)uracil. 5-Amino-6-(5'-phospho-D-ribitylamino)uracil + NADP+ <=> 5-Amino-6-(5'-phosphoribosylamino)uracil + NADPH + H+ (R03458, EC 1.1.1.193). Catalysed by diaminohydroxyphosphoribosylaminopyrimidine deaminase / 5-amino-6-(5-phosphoribosylamino)uracil reductase: ribD_1, ribD_2.
4. 5-Amino-6-(5'-phospho-D-ribitylamino)uracil <=> 5-Amino-6-(1-D-ribitylamino)uracil. Reaction R07280. No gene is listed for this step.
5. New starting compound: D-Ribulose 5-phosphate <=> L-3,4-Dihydroxybutan-2-one 4-phosphate. D-Ribulose 5-phosphate <=> L-3,4-Dihydroxybutan-2-one 4-phosphate + Formate (R07281, EC 4.1.99.12). Catalysed by 3,4-dihydroxy 2-butanone 4-phosphate synthase / GTP cyclohydrolase II: ribBA.
6. 5-Amino-6-(1-D-ribitylamino)uracil + L-3,4-Dihydroxybutan-2-one 4-phosphate <=> 6,7-Dimethyl-8-(D-ribityl)lumazine. 5-Amino-6-(1-D-ribitylamino)uracil + L-3,4-Dihydroxybutan-2-one 4-phosphate <=> 6,7-Dimethyl-8-(D-ribityl)lumazine + 2 H2O + Orthophosphate (R04457, EC 2.5.1.78). Catalysed by 6,7-dimethyl-8-ribityllumazine synthase: ribH (KPP03845_101642).
7. 6,7-Dimethyl-8-(D-ribityl)lumazine <=> Riboflavin. 2 6,7-Dimethyl-8-(D-ribityl)lumazine <=> Riboflavin + 5-Amino-6-(1-D-ribitylamino)uracil (R00066, EC 2.5.1.9). Catalysed by riboflavin synthase: ribE (KPP03845_101645).
8. Riboflavin <=> FMN. ATP + Riboflavin <=> ADP + FMN (R00549, EC 2.7.1.26). Catalysed by riboflavin kinase / FMN adenylyltransferase: ribF (KPP03845_105418).
9. FMN <=> FAD. ATP + FMN <=> Diphosphate + FAD (R00161, EC 2.7.7.2). Catalysed by riboflavin kinase / FMN adenylyltransferase: ribF.

Lysine biosynthesis, DAP aminotransferase pathway, aspartate => lysine (module M00527, partly present):
1. L-Aspartate <=> 4-Phospho-L-aspartate. Reaction R00480 (ask), as in step 1 of module M00018.
2. 4-Phospho-L-aspartate <=> L-Aspartate 4-semialdehyde. Reaction R02291 (asd_1, asd_2), as in step 2 of module M00018.
3. L-Aspartate 4-semialdehyde <=> (2S,4S)-4-Hydroxy-2,3,4,5-tetrahydrodipicolinate. L-Aspartate 4-semialdehyde + Pyruvate <=> (2S,4S)-4-Hydroxy-2,3,4,5-tetrahydrodipicolinate + H2O (R10147, EC 4.3.3.7). Catalysed by 4-hydroxy-tetrahydrodipicolinate synthase: dapA_1 (KPP03845_105437), dapA_2 (KPP03845_106689).
4. (2S,4S)-4-Hydroxy-2,3,4,5-tetrahydrodipicolinate <=> 2,3,4,5-Tetrahydrodipicolinate. 2,3,4,5-Tetrahydrodipicolinate + NAD+ + H2O <=> (2S,4S)-4-Hydroxy-2,3,4,5-tetrahydrodipicolinate + NADH + H+ (R04198, EC 1.17.1.8). Catalysed by 4-hydroxy-tetrahydrodipicolinate reductase: dapB (KPP03845_105432). Alternatively: 2,3,4,5-Tetrahydrodipicolinate + NADP+ + H2O <=> (2S,4S)-4-Hydroxy-2,3,4,5-tetrahydrodipicolinate + NADPH + H+ (R04199, EC 1.17.1.8). Catalysed by 4-hydroxy-tetrahydrodipicolinate reductase: dapB.
5. 2,3,4,5-Tetrahydrodipicolinate <=> LL-2,6-Diaminoheptanedioate. Reaction R07613. No gene is listed for this step.
6. LL-2,6-Diaminoheptanedioate <=> meso-2,6-Diaminoheptanedioate (R02735, EC 5.1.1.7). Catalysed by diaminopimelate epimerase: dapF (KPP03845_105491).
7. meso-2,6-Diaminoheptanedioate <=> L-Lysine. meso-2,6-Diaminoheptanedioate <=> L-Lysine + CO2 (R00451, EC 4.1.1.20). Catalysed by diaminopimelate decarboxylase: lysA_1 (KPP03845_100680), lysA_2 (KPP03845_101365), btrK_1 (KPP03845_101388), lysA_3 (KPP03845_103178), btrK_2 (KPP03845_104835), lysA_4 (KPP03845_105090).

Shikimate pathway, phosphoenolpyruvate + erythrose-4P => chorismate (module M00022, partly present):
1. Phosphoenolpyruvate + D-Erythrose 4-phosphate <=> 2-Dehydro-3-deoxy-D-arabino-heptonate 7-phosphate. Phosphoenolpyruvate + D-Erythrose 4-phosphate + H2O <=> 2-Dehydro-3-deoxy-D-arabino-heptonate 7-phosphate + Orthophosphate (R01826, EC 2.5.1.54). Catalysed by 3-deoxy-7-phosphoheptulonate synthase: aroH_1 (KPP03845_102363), aroH_2 (KPP03845_106216).
2. 2-Dehydro-3-deoxy-D-arabino-heptonate 7-phosphate <=> 3-Dehydroquinate. 2-Dehydro-3-deoxy-D-arabino-heptonate 7-phosphate <=> 3-Dehydroquinate + Orthophosphate (R03083, EC 4.2.3.4). Catalysed by 3-dehydroquinate synthase: aroB (KPP03845_101731).
3. 3-Dehydroquinate <=> 3-Dehydroshikimate. 3-Dehydroquinate <=> 3-Dehydroshikimate + H2O (R03084, EC 4.2.1.10). Catalysed by 3-dehydroquinate dehydratase II: aroQ (KPP03845_101730).
4. 3-Dehydroshikimate <=> Shikimate. Reaction R02413. No gene is listed for this step.
5. Shikimate <=> Shikimate 3-phosphate. ATP + Shikimate <=> ADP + Shikimate 3-phosphate (R02412, EC 2.7.1.71). Catalysed by shikimate kinase: aroK_2 (KPP03845_101732).
6. Shikimate 3-phosphate <=> 5-O-(1-Carboxyvinyl)-3-phosphoshikimate. Phosphoenolpyruvate + Shikimate 3-phosphate <=> Orthophosphate + 5-O-(1-Carboxyvinyl)-3-phosphoshikimate (R03460, EC 2.5.1.19). Catalysed by 3-phosphoshikimate 1-carboxyvinyltransferase: aroA (KPP03845_104985).
7. 5-O-(1-Carboxyvinyl)-3-phosphoshikimate <=> Chorismate. 5-O-(1-Carboxyvinyl)-3-phosphoshikimate <=> Chorismate + Orthophosphate (R01714, EC 4.2.3.5). Catalysed by chorismate synthase: aroC (KPP03845_101733).

Ubiquinone biosynthesis, prokaryotes, chorismate (+ polyprenyl-PP) => ubiquinol (module M00117, partly present):
1. Chorismate <=> 4-Hydroxybenzoate. Reaction R01302. No gene is listed for this step.
2. 4-Hydroxybenzoate + all-trans-Polyprenyl diphosphate <=> 4-Hydroxy-3-polyprenylbenzoate. all-trans-Polyprenyl diphosphate + 4-Hydroxybenzoate <=> 4-Hydroxy-3-polyprenylbenzoate + Diphosphate (R05000, EC 2.5.1.39). Catalysed by 4-hydroxybenzoate polyprenyltransferase: plqA (KPP03845_104362).
3. 4-Hydroxy-3-polyprenylbenzoate <=> 2-Polyprenylphenol. 2-Polyprenylphenol + CO2 <=> 4-Hydroxy-3-polyprenylbenzoate (R04985, EC 4.1.1.98). Catalysed by 4-hydroxy-3-polyprenylbenzoate decarboxylase: ubiD (KPP03845_104359); flavin prenyltransferase: ubiX (KPP03845_104364).
4. 2-Polyprenylphenol <=> 2-Polyprenyl-6-hydroxyphenol. Reaction R08768. No gene is listed for this step.
5. 2-Polyprenyl-6-hydroxyphenol <=> 2-Polyprenyl-6-methoxyphenol. 2-Polyprenyl-6-hydroxyphenol + S-Adenosyl-L-methionine <=> 2-Polyprenyl-6-methoxyphenol + S-Adenosyl-L-homocysteine (R08769, EC 2.1.1.222). Catalysed by 2-polyprenyl-6-hydroxyphenyl methylase / 3-demethylubiquinone-9 3-methyltransferase: ubiG_1 (KPP03845_100403).
6. 2-Polyprenyl-6-methoxyphenol <=> 2-Methoxy-6-all-trans-polyprenyl-1,4-benzoquinol. Reaction R12658. No gene is listed for this step.
7. 2-Methoxy-6-all-trans-polyprenyl-1,4-benzoquinol <=> 5-Methoxy-2-methyl-3-(all-trans-polyprenyl)benzene-1,4-diol. S-Adenosyl-L-methionine + 2-Methoxy-6-all-trans-polyprenyl-1,4-benzoquinol <=> S-Adenosyl-L-homocysteine + 5-Methoxy-2-methyl-3-(all-trans-polyprenyl)benzene-1,4-diol (R09737, EC 2.1.1.201). Catalysed by demethylmenaquinone methyltransferase / 2-methoxy-6-polyprenyl-1,4-benzoquinol methylase: menG_2 (KPP03845_104395).
8. 5-Methoxy-2-methyl-3-(all-trans-polyprenyl)benzene-1,4-diol <=> 3-Demethylubiquinol. Reaction R12067. No gene is listed for this step.
9. 3-Demethylubiquinol <=> Ubiquinol. S-Adenosyl-L-methionine + 3-Demethylubiquinol <=> S-Adenosyl-L-homocysteine + Ubiquinol (R12657, EC 2.1.1.64). Catalysed by 2-polyprenyl-6-hydroxyphenyl methylase / 3-demethylubiquinone-9 3-methyltransferase: ubiG_1.

Trehalose biosynthesis, D-glucose-1P => trehalose (module M00565, partly present):
1. D-Glucose 1-phosphate <=> ADP-glucose. Reaction R00948. No gene is listed for this step.
2. ADP-glucose <=> Amylose. Reaction R02421. No gene is listed for this step.
3. Amylose <=> Starch (R02110, EC 2.4.1.18). Catalysed by 1,4-alpha-glucan branching enzyme: glgB (KPP03845_105159).
4. Starch <=> Maltodextrin. Starch + n H2O <=> (n+1) Maltodextrin (R11261, EC 3.2.1.68). Catalysed by isoamylase: glgX_1 (KPP03845_101687), glgX_2 (KPP03845_105181), glgX_3 (KPP03845_105736).
5. Maltodextrin <=> 1-alpha-D-[(1->4)-alpha-D-Glucosyl](n-1)-alpha-D-glucopyranoside (R01824, EC 5.4.99.15). Catalysed by (1->4)-alpha-D-glucan 1-alpha-D-glucosylmutase: treY (KPP03845_105734).
6. 1-alpha-D-[(1->4)-alpha-D-Glucosyl](n-1)-alpha-D-glucopyranoside <=> alpha,alpha-Trehalose. 1-alpha-D-[(1->4)-alpha-D-Glucosyl](n-1)-alpha-D-glucopyranoside + H2O <=> alpha,alpha-Trehalose + Maltodextrin (R11256, EC 3.2.1.141). Catalysed by maltooligosyltrehalose trehalohydrolase: treZ (KPP03845_105729).

Bacilysin biosynthesis, prephenate => bacilysin (module M00787, partly present):
1. Prephenate <=> 3-[(4R)-4-Hydroxycyclohexa-1,5-dien-1-yl]-2-oxopropanoate. Prephenate <=> 3-[(4R)-4-Hydroxycyclohexa-1,5-dien-1-yl]-2-oxopropanoate + CO2 (R10934, EC 4.1.1.100). Catalysed by prephenate decarboxylase: bacA (KPP03845_106161).
2. 3-[(4R)-4-Hydroxycyclohexa-1,5-dien-1-yl]-2-oxopropanoate <=> 3-[(1E,4R)-4-Hydroxycyclohex-2-en-1-ylidene]-2-oxopropanoate (R11065, EC 5.3.3.19). Catalysed by 3-[(4R)-4-hydroxycyclohexa-1,5-dien-1-yl]-2-oxopropanoate isomerase: bacB (KPP03845_106162).
3. 3-[(1E,4R)-4-Hydroxycyclohex-2-en-1-ylidene]-2-oxopropanoate => (3E)-3-[(1R,5R,6S)-5-Hydroxy-7-oxabicyclo[4.1.0]heptan-2-ylidene]-2-oxopropanoate. Reaction R11066. No gene is listed for this step.
4. (3E)-3-[(1R,5R,6S)-5-Hydroxy-7-oxabicyclo[4.1.0]heptan-2-ylidene]-2-oxopropanoate <=> 3-[(1R,2S,5R,6S)-5-Hydroxy-7-oxabicyclo[4.1.0]heptan-2-yl]-2-oxopropanoate. (3E)-3-[(1R,5R,6S)-5-Hydroxy-7-oxabicyclo[4.1.0]heptan-2-ylidene]-2-oxopropanoate + NADH + H+ <=> 3-[(1R,2S,5R,6S)-5-Hydroxy-7-oxabicyclo[4.1.0]heptan-2-yl]-2-oxopropanoate + NAD+ (R11067). Catalysed by bacilysin biosynthesis oxidoreductase BacG: bacG (KPP03845_106163).
